One subsystem of AGORA2 Escherichia coli 2719100, a genome-scale metabolic model of Escherichia coli 2719100, version 2.01: 24 reactions and 38 genes.

reaction | equation | compartment | EC | gene rule | PMID
aconitase (half-reaction A, Citrate hydro-lyase) | Citrate <=> cis-Aconitate + Water | cytosol | 4.2.1.3 | EC2719100_RS02150 or (EC2719100_RS09280 and EC2719100_RS09280) | -
aconitase (half-reaction B, Isocitrate hydro-lyase) | cis-Aconitate + Water <=> Isocitrate | cytosol | 4.2.1.3 | EC2719100_RS02150 or (EC2719100_RS09280 and EC2719100_RS09280) | -
isocitrate dehydrogenase NAD irreversible | Isocitrate + Nicotinamide adenine dinucleotide => 2-Oxoglutarate + Carbon dioxide + Nicotinamide adenine dinucleotide - reduced | cytosol | - | - | -
2-oxoglutarate dehydrogenase | 2-Oxoglutarate + proton + Thiamine diphosphate => 3-Carboxy-1-hydroxypropyl-ThPP + Carbon dioxide | cytosol | 1.2.4.2 | 1116119.3.1074_11.peg or 1116119.3.1075_12.peg or 1116119.3.414_13.peg | -
3-Carboxy-1-hydroxypropyl-ThPP:lipoamide | 3-Carboxy-1-hydroxypropyl-ThPP + lipoamide <=> S-Succinyldihydrolipoamide + Thiamine diphosphate | cytosol | 1.2.4.2 | 1116119.3.1074_11.peg or 1116119.3.1075_12.peg or 1116119.3.414_13.peg | -
Isocitrate Dehydrogenase (NADP) | Isocitrate + Nicotinamide adenine dinucleotide phosphate => 2-Oxoglutarate + Carbon dioxide + Nicotinamide adenine dinucleotide phosphate - reduced | cytosol | 1.1.1.42 | 1116119.3.1621_7.peg or 1116119.3.1650_7.peg | -
Isocitrate lyase | Isocitrate => glyoxylate + Succinate | cytosol | 4.1.3.1 | 1116119.3.4953_41.peg | -
succinate dehydrogenase | Flavin adenine dinucleotide oxidized + Succinate => Flavin adenine dinucleotide reduced + Fumarate | cytosol | - | - | -
fumarate reductase | Fumarate + Menaquinol 8 => Menaquinone 8 + Succinate | cytosol | 1.3.99.1 | 1116119.3.5184_26.peg or 1116119.3.5185_24.peg | -
succinate dehydrogenase (irreversible) (menaquinone8) | Menaquinone 8 + Succinate => Fumarate + Menaquinol 8 | cytosol | - | 1116119.3.1069_29.peg or 1116119.3.1070_33.peg | -
fumarate reductase | 2-Demethylmenaquinol 8 + Fumarate => 2-Demethylmenaquinone 8 + Succinate | cytosol | 1.3.99.1 | 1116119.3.5184_26.peg or 1116119.3.5185_24.peg | -
succinate dehydrogenase (irreversible) | Ubiquinone-8 + Succinate => Fumarate + Ubiquinol-8 | cytosol | 1.3.5.2 | 1116119.3.1069_29.peg or 1116119.3.1070_33.peg | -
fumarate reductase | Fumarate + Ubiquinol-8 => Ubiquinone-8 + Succinate | cytosol | 1.3.99.1 | - | -
succinyl-CoA synthetase (ADP-forming) | ATP + Coenzyme A + Succinate <=> ADP + hydrogenphosphate + Succinyl-CoA | cytosol | 6.2.1.5 | 1116119.3.1076_21.peg or 1116119.3.1077_20.peg | -
succinyl-CoA:enzyme N6-(dihydrolipoyl)lysine S-succinyltransferase, irreversible | dihydrolipoamide + Succinyl-CoA => S-Succinyldihydrolipoamide + Coenzyme A | cytosol | - | 1116119.3.1074_11.peg or 1116119.3.1075_12.peg or 1116119.3.414_13.peg | -
Fumarase | Fumarate + Water <=> L-malate | cytosol | 4.2.1.2 | 1116119.3.2167_36.peg or 1116119.3.2168_34.peg or 1116119.3.5072_34.peg or 1116119.3.5170_36.peg | -
(S)-Malate:FAD oxidoreductase, irreversible | Flavin adenine dinucleotide oxidized + L-malate => Flavin adenine dinucleotide reduced + Oxaloacetate | cytosol | - | WP_000758077.1 or EC2719100_RS14230 | -
Malate Dehydrogenase | L-malate + Nicotinamide adenine dinucleotide <=> proton + Nicotinamide adenine dinucleotide - reduced + Oxaloacetate | cytosol | 1.1.1.299, 1.1.1.37 | 1116119.3.4078_38.peg | -
ITP oxaloacetate carboxy lyase adding ITP phosphoenolpyruvate forming, irreversible | ITP(3-) + Oxaloacetate => Carbon dioxide + IDP(3-) + Phosphoenolpyruvate | cytosol | - | WP_000050110.1 or EC2719100_RS22385 | -
Oxaloacetate synthase, reversible | Citrate + Coenzyme A + proton <=> Acetyl-CoA + Water + Oxaloacetate | cytosol | 2.3.3.1, 2.3.3.3, 4.1.3.7 | 1116119.3.1066.peg | -
phosphoenolpyruvate carboxykinase | ATP + Oxaloacetate => ADP + Carbon dioxide + Phosphoenolpyruvate | cytosol | 4.1.1.49 | EC2719100_RS20935 | -
malic enzyme (NAD) | L-malate + Nicotinamide adenine dinucleotide => Carbon dioxide + Nicotinamide adenine dinucleotide - reduced + Pyruvate | cytosol | 1.1.1.38 | EC2719100_RS10155 or WP_000433476.1 | -
Citrate Lyase | Citrate => Acetate + Oxaloacetate | cytosol | 4.1.3.6 | EC2719100_RS04835 or EC2719100_RS04830 or EC2719100_RS04840 | -
succinate dehyrdogenase | Flavin adenine dinucleotide reduced + Ubiquinone-8 <=> Flavin adenine dinucleotide oxidized + Ubiquinol-8 | cytosol | 1.3.99.1 | ((EC2719100_RS25950 or EC2719100_RS05360) and (EC2719100_RS26215 or EC2719100_RS25955 or EC2719100_RS05355 or WP_000775540.1)) or EC2719100_RS05345 or EC2719100_RS05350 | -

Genes: 1116119.3.1074_11.peg, 1116119.3.1075_12.peg, 1116119.3.414_13.peg, EC2719100_RS02150, EC2719100_RS09280, EC2719100_RS04835, EC2719100_RS04830, EC2719100_RS04840, 1116119.3.5184_26.peg, 1116119.3.5185_24.peg, 1116119.3.2167_36.peg, 1116119.3.2168_34.peg, 1116119.3.5072_34.peg, 1116119.3.5170_36.peg, 1116119.3.1621_7.peg, 1116119.3.1650_7.peg, 1116119.3.4953_41.peg, WP_000758077.1, EC2719100_RS14230, 1116119.3.4078_38.peg, EC2719100_RS10155, WP_000433476.1, WP_000050110.1, EC2719100_RS22385, 1116119.3.1066.peg, EC2719100_RS20935, EC2719100_RS25950, EC2719100_RS05360, EC2719100_RS26215, EC2719100_RS25955, EC2719100_RS05355, WP_000775540.1, EC2719100_RS05345, EC2719100_RS05350, 1116119.3.1069_29.peg, 1116119.3.1070_33.peg, 1116119.3.1076_21.peg, 1116119.3.1077_20.peg

Subsystem: Citric acid cycle